One subsystem of blankName (saracardoso/Metabolic_Models), a genome-scale metabolic model of Homo sapiens: 19 reactions and 16 genes.

1. MAR03275, EC 1.3.8.7, 1.3.8.8, 1.3.8.9, 1.3.99.-
   FAD + linoleoyl-CoA → FADH2 + trans,cis,cis-2,9,12-octadecatrienoyl-CoA  (mitochondria)
   Genes: ACADVL or ACADL or ACADM or ACAD9
   Evidence: PMID 8973539, 10407780, 11356167

2. MAR03277, EC 4.2.1.17
   H2O + trans,cis,cis-2,9,12-octadecatrienoyl-CoA → (3S)-3-hydroxylinoleoyl-CoA  (mitochondria)
   Genes: HADHA and EHHADH and ECHS1
   Evidence: PMID 9920399, 10407780, 7923814, 9568246

3. MAR03278, EC 1.1.1.35, 1.1.1.211
   (3S)-3-hydroxylinoleoyl-CoA + NAD+ → 3-oxolinoleoyl-CoA + H+ + NADH  (mitochondria)
   Genes: HSD17B10 and HADHA and HADH
   Evidence: PMID 7846063

4. MAR03279, EC 2.3.1.16, 1.1.1.211
   3-oxolinoleoyl-CoA + CoA → acetyl-CoA + cis,cis-palmito-7,10-dienoyl-CoA  (mitochondria)
   Genes: HADHA and HADHB and ACAA2
   Evidence: PMID 10407780, 9920399, 7923814, 9568246

5. MAR03280, EC 1.3.8.7, 1.3.8.8, 1.3.8.9, 1.3.99.-
   cis,cis-palmito-7,10-dienoyl-CoA + FAD → FADH2 + trans,cis,cis-2,7,10-hexadecatrienoyl-CoA  (mitochondria)
   Genes: ACADVL or ACADL or ACADM or ACAD9
   Evidence: PMID 8973539, 10407780, 11356167

6. MAR03281, EC 4.2.1.17
   H2O + trans,cis,cis-2,7,10-hexadecatrienoyl-CoA → (3S)-3-hydroxy-cis,cis-palmito-7,10-dienoyl-CoA  (mitochondria)
   Genes: HADHA and EHHADH and ECHS1
   Evidence: PMID 9920399, 9568246, 7923814, 10407780, 7775433, 10407780

7. MAR03282, EC 1.1.1.35, 1.1.1.211
   (3S)-3-hydroxy-cis,cis-palmito-7,10-dienoyl-CoA + NAD+ → 3-oxo-cis,cis-7,10-hexadecadienoyl-CoA + H+ + NADH  (mitochondria)
   Genes: HSD17B10 and HADHA and HADH
   Evidence: PMID 10407780, 7775433

8. MAR03283, EC 2.3.1.16, 1.1.1.211
   3-oxo-cis,cis-7,10-hexadecadienoyl-CoA + CoA → acetyl-CoA + cis,cis-myristo-5,8-dienoyl-CoA  (mitochondria)
   Genes: HADHA and HADHB and ACAA2
   Evidence: PMID 10407780, 9568246, 7923814, 9920399, 7775433, 10407780

9. MAR03284, EC 1.3.8.7, 1.3.8.8, 1.3.8.9, 1.3.99.-
   cis,cis-myristo-5,8-dienoyl-CoA + FAD → FADH2 + trans-2-cis,cis-5,8-tetradecatrienoyl-CoA  (mitochondria)
   Genes: ACADVL or ACADL or ACADM or ACAD9
   Evidence: PMID 8973539, 10407780, 11356167 Closed in the default model.

10. MAR03285, EC 4.2.1.17
   H2O + trans-2-cis,cis-5,8-tetradecatrienoyl-CoA → 3(S)-hydroxy-(5Z,8Z)-tetradecadienoyl-CoA  (mitochondria)
   Genes: HADHA and EHHADH and ECHS1

11. MAR03286, EC 1.1.1.35, 1.1.1.211
   3(S)-hydroxy-(5Z,8Z)-tetradecadienoyl-CoA + NAD+ → 3-oxo-cis,cis-5,8-tetradecadienoyl-CoA + H+ + NADH  (mitochondria)
   Genes: HSD17B10 and HADHA and HADH

12. MAR03287, EC 2.3.1.16, 1.1.1.211
   3-oxo-cis,cis-5,8-tetradecadienoyl-CoA + CoA → acetyl-CoA + cis,cis-3,6-dodecadienoyl-CoA  (mitochondria)
   Genes: HADHA and HADHB and ACAA2

13. MAR03288, EC 5.3.3.8, 5.3.3.-
   cis,cis-3,6-dodecadienoyl-CoA → trans,cis-lauro-2,6-dienoyl-CoA  (mitochondria)
   Genes: ECH1 or ECI1 or ECI2 or EHHADH
   Evidence: PMID 10407780

14. MAR03290, EC 4.2.1.17
   H2O + trans,cis-lauro-2,6-dienoyl-CoA → (3S)-3-hydroxydodec-cis-6-enoyl-CoA  (mitochondria)
   Genes: HADHA and EHHADH and ECHS1
   Evidence: PMID 9920399, 10407780, 7923814, 9568246

15. MAR03292, EC 1.1.1.35, 1.1.1.211
   (3S)-3-hydroxydodec-cis-6-enoyl-CoA + NAD+ → 3-oxolaur-6-cis-enoyl-CoA + H+ + NADH  (mitochondria)
   Genes: HSD17B10 and HADHA and HADH

16. MAR03293, EC 2.3.1.16, 1.1.1.211
   3-oxolaur-6-cis-enoyl-CoA + CoA → 4-cis-decenoyl-CoA + acetyl-CoA  (mitochondria)
   Genes: HADHA and HADHB and ACAA2
   Evidence: PMID 7923814, 9920399, 10407780, 9568246

17. MAR03294, EC 1.3.8.7, 1.3.8.8, 1.3.8.9, 1.3.99.-
   4-cis-decenoyl-CoA + FAD → 2-trans-4-cis-decadienoyl-CoA + FADH2  (mitochondria)
   Genes: ACADVL or ACADL or ACADM or ACAD9
   Evidence: PMID 8973539, 10407780, 11356167 Closed in the default model.

18. MAR03296, EC 1.3.1.34
   2-trans-4-cis-decadienoyl-CoA + H+ + NADH → NAD+ + trans-3-decenoyl-CoA  (mitochondria)
   Genes: DECR1 or DECR2
   Evidence: PMID 7775433, 11356164 Closed in the default model.

19. MAR03298, EC 5.3.3.8
   (2E)-decenoyl-CoA ⇌ trans-3-decenoyl-CoA  (mitochondria)
   Genes: ECI1 or ECI2
   Evidence: PMID 11356164, 7775433

Subsystem: Beta oxidation of di-unsaturated fatty acids (n-6) (mitochondrial)